Carbon fixation in photosynthetic organisms in an organism or community that the file does not name
Subsystem of Leptothrix_0 (cgj-tang/MAMBO_MCMC_run), a genome-scale metabolic model of an organism or community that the file does not name. It holds 4 reactions and 8 genes.
The model file names no subsystems; reactions are grouped by the subsystem or pathway that their identifiers have in BiGG, VMH, KEGG or MetaCyc, so a group may be only a fragment of its pathway.

- D-fructose-6-phosphate + Glyceraldehyde3-phosphate <-> D-Xylulose5-phosphate + D-Erythrose4-phosphate in the cytosol_0. D-Fructose 6-phosphate:D-glyceraldehyde-3-phosphate glycolaldehyde (EC 2.2.1.1), encoded by ((kb|g.1257.peg.1345) or (kb|g.1257.peg.3626)) or (kb|g.1257.peg.3700) or (kb|g.1257.peg.3599).
- Sedoheptulose 1,7-bisphosphate <-> Glycerone-phosphate + D-Erythrose4-phosphate in the cytosol_0. Sedoheptulose 1,7-bisphosphate D-glyceraldehyde-3-phosphate-lyase (EC 4.1.2.-, 4.1.2.13), encoded by (kb|g.1257.peg.2892) or (kb|g.1257.peg.3881).
- ATP + D-Ribulose5-phosphate <-> ADP + D-Ribulose 1,5-bisphosphate in the cytosol_0. ATP:D-ribulose-5-phosphate 1-phosphotransferase (EC 2.7.1.19), encoded by kb|g.1257.peg.3724.
- H2O + CO2 + D-Ribulose 1,5-bisphosphate <-> 2 H+ + 2 3-Phosphoglycerate in the cytosol_0. D-Ribulose 1,5-bisphosphate carboxy-lyase (dimerizing) (EC 4.1.1.39), encoded by kb|g.1257.peg.3864.